Cyanoamino acid metabolism in Sodalis glossinidius (strain morsitans)
Subsystem of Path2Models BMID000000141253, a genome-scale metabolic model of Sodalis glossinidius (strain morsitans). It holds 3 reactions and 3 genes.
The model assigns no subsystems; reactions are grouped by the KEGG pathway of their KEGG reaction, so a group may be only a fragment of its pathway. Arrows are two-way because the pipeline did not curate directions.

- (6R)-5,10-methylenetetrahydrofolate + H2O + glycine <=> L-serine + (6S)-5,6,7,8-tetrahydrofolate in the intracellular. 5,10-Methylenetetrahydrofolate:glycine hydroxymethyltransferase (EC 2.1.2.1), encoded by SG1775 or SG2002.
- H(+) + diphosphate(3-) + AMP + L-asparagine zwitterion <=> NH4(+) + ATP + L-aspartate(1-) in the intracellular. L-aspartate:ammonia ligase (AMP-forming) (EC 6.3.1.1, 6.3.5.4), encoded by SG0813.
- NH4(+) + L-aspartate(1-) <=> L-asparagine zwitterion + H2O in the intracellular. L-Asparagine amidohydrolase (EC 3.5.1.1, 3.5.1.38, 3.5.5.4), encoded by SG0813.